Organism: Saccharomyces cerevisiae S288C
Source: YMDB

Proteins
Probable 1-acyl-sn-glycerol-3-phosphate acyltransferase (SLC1, YDL052C, P33333); Glycerol-3-phosphate O-acyltransferase 1 (GPT1, YBL011W, P32784); Glycerol-3-phosphate O-acyltransferase 2 (GPT2, YKR067W, P36148); Lysophospholipid acyltransferase (ALE1, YOR175C, Q08548); CDP-diacylglycerol--glycerol-3-phosphate 3-phosphatidyltransferase (PGS1, YCL004W, P25578); Phosphatidate cytidylyltransferase (CDS1, YBR029C, P38221); Cardiolipin synthase (CRD1, YDL142C, Q07560); Lipase 5 (TGL5, YOR081C, Q12043); Lipase 4 (TGL4, YKR089C, P36165); Phosphatidylglycerophosphatase GEP4, mitochondrial (GEP4, YHR100C, P38812); Taz1p (N1NWI7); Cld1p (N1P9W4); Mitochondrial distribution and morphology protein 35 (MDM35, YKL053C-A, O60200); Mitochondrial distribution and morphology protein 10 (MDM10, YAL010C, P18409); Maintenance of mitochondrial morphology protein 1 (MMM1, YLL006W, P41800); Mitochondrial distribution and morphology protein 34 (MDM34, YGL219C, P53083); Phosphatidate cytidylyltransferase, mitochondrial (TAM41, YGR046W, P53230); Protein UPS1, mitochondrial (UPS1, YLR193C, Q05776); Lysophosphatidic acid:oleoyl-CoA acyltransferase 1 (LOA1, YPR139C, Q06508); Mitochondrial distribution and morphology protein 12 (MDM12, YOL009C, Q92328)

Metabolites
Coenzyme A; Glycerol 3-phosphate; Pyrophosphate; LPA(16:0/0:0); Cytidine triphosphate; Palmityl-CoA; Dihydroxyacetone phosphate; Cytidine monophosphate; NADPH; NADP; hexadec-2-enoyl-CoA; palmitoyl-CoA; hydron; water; phosphate; PA(16:0/16:1(9Z)); CL(14:1(9Z)/14:1(9Z)/14:1(9Z)/30:0); 1-MLCL(0:0/14:1(9Z)/14:1(9Z)/14:1(9Z)); 2-MLCL(14:1(9Z)/14:1(9Z)/14:1(9Z)/0:0); CDP-DG(14:1(9Z)/14:1(9Z)); CDP-DG(14:1(9Z)/30:0); PA(14:1(9Z)/14:1(9Z)); PGP(16:0/16:0); PG(16:0/16:0); Glycerone phosphate

Reactions of these enzymes among the pathway's metabolites
1. PA(14:1(9Z)/14:1(9Z)) + Hydrogen Ion + Cytidine triphosphate => Pyrophosphate + CDP-DG(14:1(9Z)/14:1(9Z)); enzyme: Phosphatidate cytidylyltransferase (CDS1), Phosphatidate cytidylyltransferase, mitochondrial (TAM41)
2. CDP-DG(14:1(9Z)/14:1(9Z)) + Glycerol 3-phosphate => PGP(16:0/16:0) + Hydrogen Ion + Cytidine monophosphate; enzyme: CDP-diacylglycerol--glycerol-3-phosphate 3-phosphatidyltransferase (PGS1)
3. PGP(16:0/16:0) + water => phosphate + PG(16:0/16:0); enzyme: Phosphatidylglycerophosphatase GEP4, mitochondrial (GEP4)
4. PG(16:0/16:0) + CDP-DG(14:1(9Z)/30:0) => Cytidine monophosphate + Hydrogen Ion + CL(14:1(9Z)/14:1(9Z)/14:1(9Z)/30:0); enzyme: Cardiolipin synthase (CRD1)
5. CL(14:1(9Z)/14:1(9Z)/14:1(9Z)/30:0) => 1-MLCL(0:0/14:1(9Z)/14:1(9Z)/14:1(9Z)); enzyme: Cld1p (N1P9W4)
6. 2-MLCL(14:1(9Z)/14:1(9Z)/14:1(9Z)/0:0) => CL(14:1(9Z)/14:1(9Z)/14:1(9Z)/30:0); enzyme: Taz1p (N1NWI7)

Pathway: Cardiolipin Biosynthesis CL(14:1(9Z)/14:1(9Z)/14:1(9Z)/30:0) (PW010561)